Organism: Homo sapiens
Category: Metabolic

Summary:
A triglyceride (TG, triacylglycerol, TAG, or triacylglyceride) is an ester derived from glycerol and three fatty acids. Triglycerides are the main constituents of body fat in humans and other animals, as well as vegetable fat. They are also present in the blood to enable the bidirectional transference of adipose fat and blood glucose from the liver, and are a major component of human skin oils. (Wikipedia) De novo biosynthesis of triglycerides is also known as the phosphatidic acid pathway, and it is mainly associated with the liver and adipose tissue. All membrane-localized enzymes are coloured dark green in the image. First, dihydroxyacetone phosphate (or glycerone phosphate) from glycolysis is used by the cytosolic enzyme glycerol-3-phosphate dehydrogenase [NAD(+)] to synthesize sn-glycerol 3-phosphate. Second, the mitochondrial outer membrane enzyme glycerol-3-phosphate acyltransferase esterifies an acyl-group to the sn-1 position of sn-glycerol 3-phosphate to form 1-acyl-sn-glycerol 3-phosphate (lysophosphatidic acid or LPA). The next three steps are localized to the endoplasmic reticulum membrane. The enzyme 1-acyl-sn-glycerol-3-phosphate acyltransferase converts LPA into phosphatidic acid (1,2-diacyl-sn-glycerol 3-phosphate) by esterifying an acyl-group to the sn-2 position of the glycerol backbone. Next, magnesium-dependent phosphatidate phosphatase catalyzes the conversion of phosphatidic acid into diacylglycerol. Last, the enzyme diacylglycerol O-acyltransferase synthesizes triacylglycerol from diacylglycerol and a fatty acyl-CoA.

Reactions:
1. NADH + Dihydroxyacetone phosphate + Hydrogen Ion => NAD + Glycerol 3-phosphate; catalysed by Glycerol-3-phosphate dehydrogenase [NAD(+)], cytoplasmic (GPD1)
2. Pentadecanoyl-CoA + Glycerol 3-phosphate => Coenzyme A + LPA(15:0/0:0); catalysed by Glycerol-3-phosphate acyltransferase 1, mitochondrial (GPAM)
3. Tetracosanoyl-CoA + LPA(15:0/0:0) => Coenzyme A + PA(15:0/24:0); catalysed by 1-acyl-sn-glycerol-3-phosphate acyltransferase alpha (AGPAT1)
4. Water + PA(15:0/24:0) => DG(15:0/24:0/0:0) + Phosphate; catalysed by Phosphatidate phosphatase LPIN1 (LPIN1)
5. Osbondoyl-CoA + DG(15:0/24:0/0:0) => Coenzyme A + TG(15:0/24:0/22:5(4Z,7Z,10Z,13Z,16Z)); catalysed by Diacylglycerol O-acyltransferase 1 (DGAT1)

Linked pathways:
Glycolysis via Dihydroxyacetone phosphate

Proteins:
Glycerol-3-phosphate acyltransferase 1, mitochondrial (GPAM, Q9HCL2); Glycerol-3-phosphate dehydrogenase [NAD(+)], cytoplasmic (GPD1, P21695); 1-acyl-sn-glycerol-3-phosphate acyltransferase alpha (AGPAT1, Q99943); Diacylglycerol O-acyltransferase 1 (DGAT1, O75907); Phosphatidate phosphatase LPIN1 (LPIN1, Q14693)

Metabolites:
Coenzyme A; DG(15:0/24:0/0:0); Dihydroxyacetone phosphate; Glycerol 3-phosphate; Hydrogen Ion; LPA(15:0/0:0); NAD; NADH; Osbondoyl-CoA; PA(15:0/24:0); Pentadecanoyl-CoA; Phosphate; TG(15:0/24:0/22:5(4Z,7Z,10Z,13Z,16Z)); Tetracosanoyl-CoA; Water

References:
PMID 18238778, PMID 21873652, PMID 16214399, PMID 8944226, PMID 24549054, PMID 7772607, PMID 14702039, PMID 17974005

Pathway: De Novo Triacylglycerol Biosynthesis TG(15:0/24:0/22:5(4Z,7Z,10Z,13Z,16Z)) (SMP0017094, PW017969)